One subsystem of GEM_ADVE_OB3b_pMMO_DC (junwony/OB3b_GEM), a genome-scale metabolic model of an organism or community that the file does not name: 14 reactions and 16 genes.
The model file names no subsystems; reactions are grouped by the subsystem or pathway that their identifiers have in BiGG, VMH, KEGG or MetaCyc, so a group may be only a fragment of its pathway.

1. D-Glyceraldehyde-3-phosphate:NAD+ oxidoreductase(phosphorylating), EC 1.2.1.12, 1.2.1.59
   NAD + Phosphate + Glyceraldehyde3-phosphate <-> NADH + H+ + 1,3-Bisphospho-D-glycerate  (cytosol)
   Genes: ADVE02_v2_12639

2. ATP:3-phospho-D-glycerate 1-phosphotransferase, EC 2.7.2.3
   ATP + 3-Phosphoglycerate <-> ADP + 1,3-Bisphospho-D-glycerate  (cytosol)
   Genes: ADVE02_v2_12641

3. Acetaldehyde:NAD+ oxidoreductase, EC 1.2.1.5, 1.2.1.3
   H2O + NAD + Acetaldehyde -> NADH + Acetate + 2 H+  (cytosol)
   Genes: ADVE02_v2_12734 and ADVE02_v2_12055

4. Acetate:CoA ligase (AMP-forming), EC 6.2.1.1
   ATP + CoA + Acetate -> PPi + AMP + Acetyl-CoA + H+  (cytosol)
   Genes: ADVE02_v2_13846 and ADVE02_v2_12231

5. (S)-Lactate:NAD+ oxidoreductase, EC 1.1.1.27
   NAD + L-Lactate <-> NADH + Pyruvate + H+  (cytosol)
   Genes: ADVE02_v2_11532

6. ATP:pyruvate 2-O-phosphotransferase, EC 2.7.1.40
   ATP + Pyruvate <-> ADP + Phosphoenolpyruvate + H+  (cytosol)
   Genes: ADVE02_v2_10417

7. 2-phospho-D-glycerate hydro-lyase (phosphoenolpyruvate-forming), EC 4.2.1.11
   2-Phospho-D-glycerate <-> H2O + Phosphoenolpyruvate  (cytosol)
   Genes: ADVE02_v2_13326

8. pyruvate:thiamin diphosphate acetaldehydetransferase (decarboxylating), EC 1.2.4.1, 4.1.1.1, 2.2.1.6
   Pyruvate + TPP + H+ -> CO2 + 2-Hydroxyethyl-ThPP  (cytosol)
   Genes: (ADVE02_v2_13741 and ADVE02_v2_13743) or (ADVE02_v2_10248 and ADVE02_v2_10246)

9. D-glyceraldehyde-3-phosphate aldose-ketose-isomerase, EC 5.3.1.1
   Glyceraldehyde3-phosphate <-> Glycerone-phosphate  (cytosol)
   Genes: ADVE02_v2_10372

10. 2-Phospho-D-glycerate 2,3-phosphomutase, EC 5.4.2.11, 5.4.2.12, 5.4.2.1
   2-Phospho-D-glycerate <-> 3-Phosphoglycerate  (cytosol)
   Genes: ADVE02_v2_10663

11. alpha-D-Glucose 6-phosphate ketol-isomerase, EC 5.1.3.15, 5.3.1.9
   D-glucose-6-phosphate <-> beta-D-Glucose 6-phosphate  (cytosol)
   Genes: ADVE02_v2_13044

12. beta-D-Glucose 6-phosphate ketol-isomerase, EC 5.3.1.9
   beta-D-Glucose 6-phosphate <-> D-fructose-6-phosphate  (cytosol)
   Genes: ADVE02_v2_13044

13. D-glucose-6-phosphate aldose-ketose-isomerase, EC 5.3.1.9
   D-glucose-6-phosphate <-> D-fructose-6-phosphate  (cytosol)
   Genes: ADVE02_v2_13044

14. alpha-D-Glucose 1-phosphate 1,6-phosphomutase, EC 5.4.2.2, 5.4.2.5
   D-glucose-6-phosphate -> Glucose-1-phosphate  (cytosol)

Genes: ADVE02_v2_10417, ADVE02_v2_12639, ADVE02_v2_12734, ADVE02_v2_12055, ADVE02_v2_13044, ADVE02_v2_11532, ADVE02_v2_10372, ADVE02_v2_12641, ADVE02_v2_10663, ADVE02_v2_13741, ADVE02_v2_13743, ADVE02_v2_10248, ADVE02_v2_10246, ADVE02_v2_13326, ADVE02_v2_13846, ADVE02_v2_12231

Subsystem: Glycolysis / Gluconeogenesis